Histidine metabolism in an organism or community that the file does not name
Subsystem of biomass-fuc101 (y1zh2/the-GEM-of-Kosakonia), a genome-scale metabolic model of an organism or community that the file does not name. It holds 9 reactions.
The model file names no subsystems; reactions are grouped by the subsystem or pathway that their identifiers have in BiGG, VMH, KEGG or MetaCyc, so a group may be only a fragment of its pathway.

1. ATP phosphoribosyltransferase, EC 2.4.2.17
   Metabolite id: atp_cMetabolite name: ATP C10H12N5O13P3Metabolite formula: C10H12N5O13P3 + Metabolite id: prpp_cMetabolite name: 5-Phospho-alpha-D-ribose 1-diphosphateMetabolite formula: C5H8O14P3 → Metabolite id: ppi_cMetabolite name: DiphosphateMetabolite formula: HO7P2 + Metabolite id: prbatp_cMetabolite name: 1-(5-Phosphoribosyl)-ATPMetabolite formula: C15H19N5O20P4  (cytosol)

2. Phosphoribosyl-ATP pyrophosphatase, EC 3.6.1.31
   Metabolite id: prbatp_cMetabolite name: 1-(5-Phosphoribosyl)-ATPMetabolite formula: C15H19N5O20P4 → Metabolite id: ppi_cMetabolite name: DiphosphateMetabolite formula: HO7P2 + Metabolite id: prbamp_cMetabolite name: 1-(5-Phosphoribosyl)-AMPMetabolite formula: C15H19N5O14P2  (cytosol)

3. Phosphoribosyl-AMP cyclohydrolase, EC 3.5.4.19
   Metabolite id: prbamp_cMetabolite name: 1-(5-Phosphoribosyl)-AMPMetabolite formula: C15H19N5O14P2 → Metabolite id: prfp_cMetabolite name: 1-(5-Phosphoribosyl)-5-[(5-phosphoribosylamino)methylideneamino]imidazole-4-carboxamideMetabolite formula: C15H21N5O15P2  (cytosol)

4. 1-(5-phosphoribosyl)-5-[(5-phosphoribosylamino)methylideneamino)imidazole-4-carboxamide isomerase, EC 5.3.1.16
   Metabolite id: prfp_cMetabolite name: 1-(5-Phosphoribosyl)-5-[(5-phosphoribosylamino)methylideneamino]imidazole-4-carboxamideMetabolite formula: C15H21N5O15P2 ⇌ Metabolite id: prlp_cMetabolite name: 5-[(5-phospho-1-deoxyribulos-1-ylamino)methylideneamino]-1-(5-phosphoribosyl)imidazole-4-carboxamideMetabolite formula: C15H21N5O15P2  (cytosol)

5. Imidazole-glycerol-3-phosphate synthase, EC 2.4.2.-, 4.1.3.-, 4.3.2.
   Metabolite id: gln__L_cMetabolite name: L-GlutamineMetabolite formula: C5H10N2O3 + Metabolite id: prlp_cMetabolite name: 5-[(5-phospho-1-deoxyribulos-1-ylamino)methylideneamino]-1-(5-phosphoribosyl)imidazole-4-carboxamideMetabolite formula: C15H21N5O15P2 → Metabolite id: aicar_cMetabolite name: 5-Amino-1-(5-Phospho-D-ribosyl)imidazole-4-carboxamideMetabolite formula: C9H13N4O8P + Metabolite id: eig3p_cMetabolite name: D-erythro-1-(Imidazol-4-yl)glycerol 3-phosphateMetabolite formula: C6H9N2O6P + Metabolite id: glu__L_cMetabolite name: L-GlutamateMetabolite formula: C5H8NO4  (cytosol)

6. Imidazoleglycerol-phosphate dehydratase, EC 4.2.1.19
   Metabolite id: eig3p_cMetabolite name: D-erythro-1-(Imidazol-4-yl)glycerol 3-phosphateMetabolite formula: C6H9N2O6P → Metabolite id: imacp_cMetabolite name: 3-(Imidazol-4-yl)-2-oxopropyl phosphateMetabolite formula: C6H7N2O5P  (cytosol)

7. Histidinol-phosphate transaminase, EC 2.6.1.9
   Metabolite id: glu__L_cMetabolite name: L-GlutamateMetabolite formula: C5H8NO4 + Metabolite id: imacp_cMetabolite name: 3-(Imidazol-4-yl)-2-oxopropyl phosphateMetabolite formula: C6H7N2O5P → Metabolite id: akg_cMetabolite name: 2-OxoglutarateMetabolite formula: C5H4O5 + Metabolite id: hisp_cMetabolite name: L-Histidinol phosphateMetabolite formula: C6H11N3O4P  (cytosol)

8. Histidinol-phosphatase, EC 3.1.3.15
   Metabolite id: hisp_cMetabolite name: L-Histidinol phosphateMetabolite formula: C6H11N3O4P → Metabolite id: histd_cMetabolite name: L-HistidinolMetabolite formula: C6H12N3O  (cytosol)

9. Histidinol dehydrogenase, EC 1.1.1.23
   Metabolite id: histd_cMetabolite name: L-HistidinolMetabolite formula: C6H12N3O + 2 Metabolite id: nad_cMetabolite name: Nicotinamide adenine dinucleotideMetabolite formula: C21H26N7O14P2 → Metabolite id: his__L_cMetabolite name: L-HistidineMetabolite formula: C6H9N3O2 + 2 Metabolite id: nadh_cMetabolite name: Nicotinamide adenine dinucleotide - reducedMetabolite formula: C21H27N7O14P2  (cytosol)